Glycine, serine, alanine, and threonine metabolism in Aeromonas jandaei Riv2
Subsystem of AGORA 1.03 Aeromonas jandaei Riv2, a genome-scale metabolic model of Aeromonas jandaei Riv2. It holds 19 reactions and 33 genes.

reaction | equation | compartment | EC | gene rule | PMID
aspartate kinase, irreversible | L-aspartate(1-) + ATP → 4-Phospho-L-aspartate + ADP | cytosol | - | (g.239699.CDS.1831 or g.239699.CDS.3173 or g.239699.CDS.1613 or g.239699.CDS.2587) or g.239699.CDS.3952 | -
aspartate-semialdehyde dehydrogenase | L-Aspartate 4-semialdehyde + NADP+ + phosphate ⇌ 4-Phospho-L-aspartate + H+ + NADPH | cytosol | 1.2.1.11 | (g.239699.CDS.173 or g.239699.CDS.2293) or (g.239699.CDS.2293 or g.239699.CDS.173) | -
choline dehydrogenase | Choline + NAD+ → betaine aldehyde + H+ + NADH | cytosol | 1.1.1, 1.1.1.1 | g.239699.CDS.1714 or g.239699.CDS.3042 or g.239699.CDS.1252 or g.239699.CDS.1785 | -
homoserine dehydrogenase (NADH) | L-homoserine + NAD+ ⇌ L-Aspartate 4-semialdehyde + H+ + NADH | cytosol | - | (g.239699.CDS.1613 or g.239699.CDS.1831) or (g.239699.CDS.1613 or g.239699.CDS.1831) | -
homoserine dehydrogenase (NADPH) | L-homoserine + NADP+ ⇌ L-Aspartate 4-semialdehyde + H+ + NADPH | cytosol | 1.1.1.3 | (g.239699.CDS.1613 or g.239699.CDS.1831) or (g.239699.CDS.1613 or g.239699.CDS.1831) | -
homoserine kinase | ATP + L-homoserine → ADP + H+ + O-phosphonato-L-homoserine(2-) | cytosol | 2.7.1.39 | g.239699.CDS.1156 | -
Threonine Synthase | H2O + O-phosphonato-L-homoserine(2-) → phosphate + L-threonine | cytosol | 4.2.3.1 | g.239699.CDS.1519 or g.239699.CDS.1516 | -
Threonine aldolase | L-threonine → acetaldehyde + Glycine | cytosol | - | g.239699.CDS.545 | -
glycine-cleavage complex | Glycine + H+ + Lipoylprotein → S-Aminomethyldihydrolipoylprotein + CO2 | cytosol | 1.4.4.2 | g.239699.CDS.2051 | -
glycine cleavage complex | S-Aminomethyldihydrolipoylprotein + 5,6,7,8-Tetrahydrofolate → Dihydrolipolprotein + 5,10-Methylenetetrahydrofolate + Ammonium | cytosol | 2.1.2.10 | (g.239699.CDS.2280 and g.239699.CDS.2661) or g.239699.CDS.2476 | -
glycine-cleavage complex | Dihydrolipolprotein + NAD+ → H+ + Lipoylprotein + NADH | cytosol | 1.8.1.4 | (g.239699.CDS.2280 and g.239699.CDS.2051) or (unknown gene and g.239699.CDS.2280 and unknown gene) | -
Glycine Hydroxymethyltransferase, Reversible | L-serine + 5,6,7,8-Tetrahydrofolate ⇌ Glycine + H2O + 5,10-Methylenetetrahydrofolate | cytosol | 2.1.2.1 | g.239699.CDS.135 or g.239699.CDS.2127 | -
glycine C-acetyltransferase | Acetyl-CoA + Glycine ⇌ L-2-amino-3-oxobutanoic acid + CoA | cytosol | 2.3.1.29, 2.3.1.37 | g.239699.CDS.2392 | -
L-threonine dehydrogenase | NAD+ + L-threonine → L-2-amino-3-oxobutanoic acid + H+ + NADH | cytosol | 1.1.1.103 | g.239699.CDS.2581 or g.239699.CDS.2581 | -
L-Threonine Deaminase | L-threonine → 2-Oxobutanoate + Ammonium | cytosol | 4.3.1.19 | g.239699.CDS.1343 or g.239699.CDS.2473 | -
3-Phospho-D-glycerateNAD+ 2-oxidoreductase | 3-Phospho-D-glycerate + NAD+ ⇌ 3-phosphonatooxypyruvate(3-) + H+ + NADH | cytosol | - | g.239699.CDS.2997 or g.239699.CDS.1333 or g.239699.CDS.1086 or g.239699.CDS.335 | -
Phosphoserine Transaminase | 3-phosphonatooxypyruvate(3-) + L-glutamate(1-) → 2-Oxoglutarate + O-Phospho-L-serine | cytosol | 2.6.1.52 | g.239699.CDS.327 | -
Phosphoserine Phosphatase (L-Serine) | H2O + O-Phospho-L-serine → phosphate + L-serine | cytosol | 3.1.3.3 | g.239699.CDS.3737 or g.239699.CDS.1482 | -
d_Serine deaminase | D-serine → Ammonium + pyruvate | cytosol | 4.3.1.18 | g.239699.CDS.1143 | -